MetaCyc:L-citrulline biosynthesis in an organism or community that the file does not name
Subsystem of Model Exported from COBRA Toolbox (emilpaulitz/PCM), a genome-scale metabolic model of an organism or community that the file does not name. It holds 12 reactions and 6 genes.

1. L-glutamine amidohydrolase, EC 1.4.7.1, 2.6.1.85, 6.3.4.2, 6.3.5.5
   H2O, water + Glutamine + 2.95477 prot_G00455 → Glutamate + Ammonia  (chloroplast)
   Genes: ATBur_0_2G27980
   Rhea 15889, 15890; KEGG R00256; MetaNetX MNXR100030

2. L-ornithine:2-oxo-acid aminotransferase (reversible), EC 2.6.1.13
   Glutamate + L-glutamic + 0.44804 prot_standard → alpha-Ketoglutarate, 2-Oxoglutarate + L-Ornithine + H+, proton  (chloroplast)
   Rhea 25160, 25161; KEGG R00667; MetaNetX MNXR102220
   Note: Evidence and GPR from Uniprot or BRENDA

3. L-ornithine:2-oxo-acid aminotransferase, EC 2.6.1.13
   alpha-Ketoglutarate, 2-Oxoglutarate + L-Ornithine + H+, proton + 0.44804 prot_standard → Glutamate + L-glutamic  (chloroplast)
   Rhea 25160, 25161; KEGG R00667; MetaNetX MNXR102220
   Note: Evidence and GPR from Uniprot or BRENDA

4. (spontaneous)
   L-glutamic → H2O, water + H+, proton + (S)-1-pyrroline-5-carboxylate  (chloroplast)
   Rhea 28234, 28235; KEGG R03314; MetaNetX MNXR153703

5. L-glutamine amidohydrolase, EC 1.4.7.1, 2.6.1.85, 6.3.4.2, 6.3.5.5
   H2O, water + Glutamine + 5.08203 prot_G00454 → Glutamate + Ammonia  (chloroplast)
   Genes: ATBur_0_2G39900
   Rhea 15889, 15890; KEGG R00256; MetaNetX MNXR100030

6. L-glutamine amidohydrolase, EC 1.4.7.1, 2.6.1.85, 6.3.4.2, 6.3.5.5
   H2O, water + Glutamine + 5.05501 prot_G01238 → Glutamate + Ammonia  (chloroplast)
   Genes: ATBur_0_5G13080
   Rhea 15889, 15890; KEGG R00256; MetaNetX MNXR100030

7. L-glutamine amidohydrolase, EC 1.4.7.1, 2.6.1.85, 6.3.4.2, 6.3.5.5
   H2O, water + Glutamine + 6.92661 prot_G01503 → Glutamate + Ammonia  (chloroplast)
   Genes: ATBur_0_5G52300
   Rhea 15889, 15890; KEGG R00256; MetaNetX MNXR100030

8. L-arginine amidinohydrolase, EC 3.5.3.1
   H2O, water + L-Arginine + 0.00931979 prot_Q9ZPF5 → L-Ornithine + Urea  (chloroplast)
   Genes: At4g08870
   Rhea 20569, 20570; KEGG R00551; MetaNetX MNXR95945
   Note: Imported from aragem model, gpr from Uniprot

9. L-arginine amidinohydrolase (reversible), EC 3.5.3.1
   L-Ornithine + Urea + 0.00931979 prot_Q9ZPF5 → H2O, water + L-Arginine  (chloroplast)
   Genes: At4g08870
   Rhea 20569, 20570; KEGG R00551; MetaNetX MNXR95945
   Note: Imported from aragem model, gpr from Uniprot

10. (spontaneous) (reversible)
   H2O, water + H+, proton + (S)-1-pyrroline-5-carboxylate → L-glutamic  (chloroplast)
   Rhea 28234, 28235; KEGG R03314; MetaNetX MNXR153703

11. Carbamoyl-phosphate:L-ornithine carbamoyltransferase, EC 2.1.3.3
   L-Ornithine + Carbamoyl phosphate + 0.0126741 prot_G00207 → Orthophosphate + L-Citrulline  (chloroplast)
   Genes: ATBur_0_1G67400
   Rhea 19513, 19514; KEGG R01398; MetaNetX MNXR102137

12. Carbamoyl-phosphate:L-ornithine carbamoyltransferase (reversible), EC 2.1.3.3
   Orthophosphate + L-Citrulline + 0.105617 prot_G00207 → L-Ornithine + Carbamoyl phosphate  (chloroplast)
   Genes: ATBur_0_1G67400
   Rhea 19513, 19514; KEGG R01398; MetaNetX MNXR102137

Genes: ATBur_0_2G27980, ATBur_0_2G39900, ATBur_0_5G13080, ATBur_0_5G52300, At4g08870, ATBur_0_1G67400